Lipopolysaccharide biosynthesis in Pseudomonas aeruginosa C3719
Subsystem of AGORA2 Pseudomonas aeruginosa C3719, a genome-scale metabolic model of Pseudomonas aeruginosa C3719, version 2.01. It holds 30 reactions and 29 genes.
Reactions are grouped by the subsystem they have in other AGORA2 strains.

1. 3-deoxy-D-manno-octulosonic-acid 8-phosphate synthease, reversible (KDOPSr), EC 2.5.1.55
   D-Arabinose 5-phosphate + H2O + Phosphoenolpyruvate ⇌ 3-Deoxy-D-manno-octulosonate 8-phosphate + phosphate  (cytoplasm)
   Genes: PACG_RS22120

2. 3-deoxy-manno-octulosonate-8-phosphatase (KDOPP), EC 3.1.3.45
   H2O + 3-Deoxy-D-manno-octulosonate 8-phosphate → 3-Deoxy-D-manno-2-octulosonate + phosphate  (cytoplasm)
   Genes: PACG_RS34275 or WP_003098849.1

3. 3-deoxy-manno-octulosonate cytidylyltransferase (KDOCT2), EC 2.7.7.38
   CTP + 3-Deoxy-D-manno-2-octulosonate → CMP-3-deoxy-D-manno-octulosonate + Diphosphate  (cytoplasm)
   Genes: PACG_RS19030 or WP_003091155.1 or WP_003092388.1 or WP_003089962.1 or PACG_RS16810 or PACG_RS22195

4. 3-deoxy-D-manno-octulosonic acid transferase (CDOSKT), EC 2.4.99.13
   CMP-3-deoxy-D-manno-octulosonate + KDO-lipid IV(A) ⇌ CMP + H+ + KDO(2)-lipid IV(A)  (cytoplasm)

5. Endotoxin Synthesis (lauroyl transferase) (EDTXS1), EC 2.3.1.-
   Dodecanoyl-ACP (n-C12:0ACP) + KDO(2)-lipid IV(A) → acyl carrier protein + KDO(2)-lipid IV(A) with laurate  (cytoplasm)
   Genes: PACG_RS28375 or WP_003114803.1 or PACG_RS20285 or WP_003097282.1

6. Endotoxin Synthesis (myristoyl transferase) (EDTXS2), EC 2.3.1.-
   KDO(2)-lipid IV(A) with laurate + Myristoyl-ACP (n-C14:0ACP) → acyl carrier protein + KDO(2)-lipid (A)  (cytoplasm)

7. heptosyltransferase I (LPS core synthesis) (HEPT1), EC 2.4.1.-
   ADP-L-glycero-D-manno-heptose + KDO(2)-lipid (A) → ADP + H+ + heptosyl-kdo2-lipidA  (cytoplasm)

8. heptosyltransferase II (LPS core synthesis) (HEPT2), EC 2.4.1.-
   ADP-L-glycero-D-manno-heptose + heptosyl-kdo2-lipidA → ADP + H+ + heptosyl-heptosyl-kdo2-lipidA  (cytoplasm)
   Genes: PACG_RS31140

9. LPS heptose kinase I (LPS core synthesis) (HEPK1), EC 2.7.1.166
   ATP + heptosyl-heptosyl-kdo2-lipidA → ADP + H+ + phospho-heptosyl-heptosyl-kdo2-lipidA  (cytoplasm)
   Genes: PACG_RS31155

10. heptosyltransferase III (LPS core synthesis) (HEPT3), EC 2.4.1.-
   ADP-L-glycero-D-manno-heptose + phospho-heptosyl-heptosyl-kdo2-lipidA → ADP + H+ + heptosyl-phospho-heptosyl-heptosyl-kdo2-lipidA  (cytoplasm)

11. LPS heptose kinase II (LPS core synthesis) (HEPK2), EC 2.7.1.167
   ATP + heptosyl-phospho-heptosyl-heptosyl-kdo2-lipidA → ADP + H+ + phospho-heptosyl-phospho-heptosyl-heptosyl-kdo2-lipidA  (cytoplasm)

12. 3-deoxy-D-manno-octulosonic acid transferase III (LPS core biosynthesis) (MOAT3C), EC 2.4.99.12
   CMP-3-deoxy-D-manno-octulosonate + phospho-heptosyl-phospho-heptosyl-heptosyl-kdo2-lipidA → CMP + H+ + kdo-phospho-heptosyl-phospho-heptosyl-heptosyl-kdo2-lipidA  (cytoplasm)

13. rhamnosyltransferase I (LPS core biosynthesis) (RHAT1), EC 2.4.1.-
   dTDP-L-rhamnose + kdo-phospho-heptosyl-phospho-heptosyl-heptosyl-kdo2-lipidA → dTDP + H+ + inner core oligosaccharide lipid A (E coli)  (cytoplasm)

14. glucosyltransferase I (LPS core synthesis) (GLCTR1), EC 2.4.1.-
   inner core oligosaccharide lipid A (E coli) + UDPglucose → glucosyl-inner core oligosaccharide lipid A + H+ + UDP  (cytoplasm)
   Genes: PACG_RS31150

15. galactosyltransferase I (LPS core synthesis) (GALT1), EC 2.4.1.-
   glucosyl-inner core oligosaccharide lipid A + UDPglucose → galactosyl-glucosyl-inner core oligosaccharide lipid A + H+ + UDP  (cytoplasm)

16. glucosyltransferase II (LPS core synthesis) (GLCTR2), EC 2.4.1.-
   galactosyl-glucosyl-inner core oligosaccharide lipid A + UDPglucose → glucosyl-galactosyl-glucosyl-inner core oligosaccharide lipid A + H+ + UDP  (cytoplasm)

17. glucosyltransferase III (LPS core synthesis) (GLCTR3), EC 2.4.1.-
   glucosyl-galactosyl-glucosyl-inner core oligosaccharide lipid A + UDPglucose → glucosyl-glucosyl-galactosyl-glucosyl-inner core oligosaccharide lipid A + H+ + UDP  (cytoplasm)

18. heptosyltransferase IV (LPS core synthesis) (HEPT4), EC 2.4.1.56
   ADP-L-glycero-D-manno-heptose + glucosyl-glucosyl-galactosyl-glucosyl-inner core oligosaccharide lipid A → ADP + core oligosaccharide lipid A + H+  (cytoplasm)

19. 3-deoxy-D-manno-octulosonic acid transferase (MOAT), EC 2.4.99.12
   CMP-3-deoxy-D-manno-octulosonate + 2,3,23-Tetrakis(beta-hydroxymyristoyl)-D-glucosaminyl-1,6-beta-D-glucosamine 1,4-bisphosphate → CMP + H+ + KDO-lipid IV(A)  (cytoplasm)

20. sedoheptulose 7-phosphate isomerase (reversible) (S7PIr), EC 5.3.1.-
   Sedoheptulose 7-phosphate ⇌ D-Glycero-D-manno-heptose 7-phosphate  (cytoplasm)

21. D-glycero-D-manno-heptose 7-phosphate kinase (GMHEPK), EC 2.7.1.167, 2.7.7.70
   ATP + D-Glycero-D-manno-heptose 7-phosphate → ADP + D-Glycero-D-manno-heptose 1,7-bisphosphate + H+  (cytoplasm)

22. D-glycero-D-manno-heptose 1,7-bisphosphate phosphatase (GMHEPPA), EC 3.1.3.82, 3.1.3.83
   D-Glycero-D-manno-heptose 1,7-bisphosphate + H2O → D-Glycero-D-manno-heptose 1-phosphate + phosphate  (cytoplasm)

23. D-glycero-D-manno-hepose 1-phosphate adenyltransferase (GMHEPAT), EC 2.7.1.167, 2.7.7.70
   ATP + D-Glycero-D-manno-heptose 1-phosphate + H+ → ADP-D-glycero-D-manno-heptose + Diphosphate  (cytoplasm)

24. ADP-D-glycero-D-manno-heptose epimerase (AGMHE), EC 5.1.3.20
   ADP-D-glycero-D-manno-heptose → ADP-L-glycero-D-manno-heptose  (cytoplasm)
   Genes: PACG_RS20750

25. dTDP-4-dehydrorhamnose reductase, reversible (TDPDRRr), EC 1.1.1.133
   dTDP-4-dehydro-6-deoxy-L-mannose(2-) + H+ + NADPH ⇌ dTDP-L-rhamnose + NADP+  (cytoplasm)
   Genes: PACG_RS30405 or PACG_RS24200 or WP_031627508.1 or PACG_RS30405 or PACG_RS24200 or WP_031627508.1

26. UDP-3-O-acetylglucosamine deacetylase (UHGADA), EC 3.5.1.108
   H2O + UDP-3-O-(3-hydroxytetradecanoyl)-N-acetylglucosamine → Acetate + UDP-3-O-(3-hydroxytetradecanoyl)-D-glucosamine  (cytoplasm)
   Genes: WP_003094111.1 or PACG_RS34530

27. UDP-3-O-(3-hydroxymyristoyl)glucosamine acyltransferase (U23GAAT), EC 2.3.1.191
   (R)-3-Hydroxytetradecanoyl-[acyl-carrier protein] + UDP-3-O-(3-hydroxytetradecanoyl)-D-glucosamine → acyl carrier protein + H+ + UDP-2,3-bis(3-hydroxytetradecanoyl)glucosamine  (cytoplasm)
   Genes: PACG_RS22170

28. Lipid A disaccaride synthase (LPADSS), EC 2.4.1.182
   2,3-Bis(3-hydroxytetradecanoyl)-beta-D-glucosaminyl 1-phosphate + UDP-2,3-bis(3-hydroxytetradecanoyl)glucosamine → H+ + Lipid A Disaccharide + UDP  (cytoplasm)
   Genes: PACG_RS22155 or WP_003113865.1

29. Tetraacyldisaccharide 4kinase (TDSK), EC 2.7.1.130
   ATP + Lipid A Disaccharide → ADP + H+ + 2,3,23-Tetrakis(beta-hydroxymyristoyl)-D-glucosaminyl-1,6-beta-D-glucosamine 1,4-bisphosphate  (cytoplasm)
   Genes: WP_003091159.1 or PACG_RS19040

30. UDP-sugar hydrolase (USHD), EC 3.6.1.45
   H2O + UDP-2,3-bis(3-hydroxytetradecanoyl)glucosamine → 2 H+ + 2,3-Bis(3-hydroxytetradecanoyl)-beta-D-glucosaminyl 1-phosphate + UMP  (cytoplasm)
   Genes: WP_003087888.1 or PACG_RS13465

Genes: PACG_RS20750, PACG_RS28375, WP_003114803.1, PACG_RS20285, WP_003097282.1, PACG_RS31150, PACG_RS31155, PACG_RS31140, PACG_RS19030, WP_003091155.1, WP_003092388.1, WP_003089962.1, PACG_RS16810, PACG_RS22195, PACG_RS34275, WP_003098849.1, PACG_RS22120, PACG_RS22155, WP_003113865.1, PACG_RS30405, PACG_RS24200, WP_031627508.1, WP_003091159.1, PACG_RS19040, PACG_RS22170, WP_003094111.1, PACG_RS34530, WP_003087888.1, PACG_RS13465